Glyoxylate and dicarboxylate metabolism in an organism or community that the file does not name
Subsystem of SRR9220408.asm1 (Gibbons-Lab/2021_microbiome_course_data), a genome-scale metabolic model of an organism or community that the file does not name. It holds 4 reactions and 4 genes.
The model file names no subsystems; reactions are grouped by the subsystem or pathway that their identifiers have in BiGG, VMH, KEGG or MetaCyc, so a group may be only a fragment of its pathway.

- 4 Hydroxy 2 oxoglutarate ⇌ Glyoxylate + Pyruvate in the cytosol. 2-dehydro-3-deoxy-phosphogluconate aldolase (EC 4.1.3.16, 4.1.3.42), no gene assigned.
- Glyoxylate + H2O + NAD+ → 2 H+ + NADH + Oxalate in the cytosol. Glyoxylate oxidase, encoded by k141_1_88 or k141_66_33.
- Glyoxylate + L-Serine ⇌ Glycine + Hydroxypyruvate in the cytosol. Serine-glyoxilate aminotransferase (EC 2.6.1.45), no gene assigned.
- (R)-3-Hydroxybutyryl-CoA ⇌ Crotonoyl-CoA + H2O in the cytosol. (3R)-3-Hydroxybutanoyl-CoA hydro-lyase (EC 4.2.1.55), encoded by k141_26_128 or k141_26_129.

Genes: k141_1_88, k141_66_33, k141_26_128, k141_26_129